blankName (QuantitativeBiology/ai-hackathon-humangem): Tryptophan metabolism
Organism: Homo sapiens
17 reactions and 21 genes.

1. (S)-3-hydroxybutanoyl-CoA hydro-lyase (MAR03164), EC 4.2.1.17
   crotonyl-CoA + H2O -> (S)-3-hydroxybutyryl-CoA  (mitochondria)
   Genes: ECHS1
   Evidence: PMID 1735445, 8012501, 8188243, 13295248
   Rhea 26558; KEGG R03026; MetaNetX MNXR97883

2. (S)-3-Hydroxybutanoyl-CoA:NAD+ oxidoreductase (MAR03166), EC 1.1.1.35, 1.1.1.211
   (S)-3-hydroxybutyryl-CoA + NAD+ -> acetoacetyl-CoA + H+ + NADH  (mitochondria)
   Genes: HSD17B10 and HADHA and HADH
   Evidence: PMID 10231530, 10329704, 1651711, 1735445, 6773478, 7150615, 8188243, 8687463, 9553139, 8687463, 10231530
   Rhea 30799; KEGG R01975; MetaNetX MNXR100541

3. acetyl-CoA:acetyl-CoA C-acetyltransferase (MAR03885), EC 2.3.1.9
   acetoacetyl-CoA + CoA <-> 2 acetyl-CoA  (mitochondria)
   Genes: ACAT1
   Evidence: PMID 10064897, 10806397, 1121274, 11330060, 15733928, 1679347, 16927236, 17236799, 1735445, 1979337, 3194209, 6131897, 6378901, 7911016, 8241273, 3709573
   Rhea 21039, 21036; KEGG R00238; MetaNetX MNXR95194

4. MAR04250
   2-amino-3-carboxymuconate semialdehyde -> H+ + H2O + quinolinate  (cytosol)
   Rhea 25147; KEGG R04293; MetaNetX MNXR103396

5. MAR08091, EC 4.1.1.28
   3-hydroxy-L-kynurenine + H+ -> 3-hydroxykynurenamine + CO2  (cytosol)
   Genes: DDC
   MetaNetX MNXR94906

6. 3-Hydroxykynurenamine:oxygen oxidoreductase(deaminating)(flavin-containing) (MAR08092), EC 1.4.3.4
   3-hydroxykynurenamine + O2 -> 4,8-dihydroxyquinoline + H+ + H2O2 + NH3  (cytosol)
   Genes: MAOB or MAOA
   KEGG R04907; MetaNetX MNXR94907

7. Indole-3-acetaldehyde:NAD+ oxidoreductase (MAR08563), EC 1.2.1.4, 1.2.1.5
   H2O + indole-3-acetaldehyde + NAD+ -> 2 H+ + indoleacetate + NADH  (mitochondria)
   Genes: ALDH2 or ALDH1B1 or ALDH7A1
   Rhea 30867; KEGG R02678; MetaNetX MNXR95744

8. MAR08566, EC 1.14.14.1
   H+ + melatonin + NADPH + O2 -> 6-hydroxymelatonin + H2O + NADP+  (cytosol)
   Genes: CYP1B1 or CYP1A1 or CYP1A2 or CYP2C19
   MetaNetX MNXR101458

9. MAR03119, EC 3.4.21.59
   H2O + melatonin <-> 6-hydroxymelatonin + 2 H+  (cytosol)
   Evidence: PMID 12044950
   MetaNetX MNXR103669

10. Kynurenine-Oxoglutarate Transaminase (MAR02765), EC 2.6.1.7
   AKG + kynurenine -> glutamate + H2O + 4-hydroxy-2-quinolinecarboxylic acid  (mitochondria)
   Genes: AADAT or KYAT3
   Evidence: PMID 10756023
   Rhea 65561, 65560

11. Kynurenine-Oxoglutarate Transaminase (MAR03048), EC 2.6.1.7
   AKG + 3-hydroxy-L-kynurenine <-> glutamate + H2O + xanthurenate  (mitochondria)
   Genes: AADAT
   Evidence: PMID 10559215, 8908429

12. Alcohol Dehydrogenase (MAR02858), EC 1.1.1.1
   NADP+ + 5-hydroxytryptophol <-> H+ + NADPH + 5-hydroxyindoleacetaldehyde  (mitochondria)
   Genes: ADHFE1
   Evidence: PMID 10336614

13. 5-Hydroxyindoleacetaldehyde:NAD+ Oxidoreductase, Mitochondrial (MAR00051), EC 1.5.1.12
   H2O + NAD+ + 5-hydroxyindoleacetaldehyde -> 2 H+ + NADH + 5-hydroxyindoleacetate  (mitochondria)
   Genes: ALDH2 or ALDH1B1
   Evidence: PMID 11306106
   MetaNetX MNXR95081

14. MAR03120, EC 2.5.1.18
   4 H+ + 3 melatonin + 4 O2- -> 3 formyl-N-acetyl-5-methoxykynurenamine + 2 H2O  (cytosol)
   Evidence: PMID 12044950
   MetaNetX MNXR103673

15. Glutathione Transferase (MAR03124), EC 2.5.1.18
   GSH + 3-hydroxykynurenine-O-beta-D-glucoside <-> H2O + glutathionyl-3-hydroxykynurenine glucoside  (mitochondria)
   Genes: MGST1 or GSTZ1 or GSTK1
   Evidence: PMID 10409626
   MetaNetX MNXR103676

16. MAR03168, EC 3.4.15.1
   H2O + melatonin <-> H+ + melatonin radical  (cytosol)
   Evidence: PMID 12044950

17. MAR03255
   melatonin radical -> cyclic-3-hydroxymelatonin + H+  (cytosol)
   Evidence: PMID 12044950

Genes: ECHS1, HSD17B10, HADHA, HADH, ACAT1, DDC, MAOB, MAOA, ALDH2, ALDH1B1, ALDH7A1, CYP1B1, CYP1A1, CYP1A2, CYP2C19, AADAT, KYAT3, ADHFE1, MGST1, GSTZ1, GSTK1